Glycerophospholipid metabolism in Bacteroides vulgatus ERR2230091
Subsystem of AGORA2 Bacteroides vulgatus ERR2230091, a genome-scale metabolic model of Bacteroides vulgatus ERR2230091, version 2.01. It holds 104 reactions and 13 genes.

1. 1-tetradecanoyl-sn-glycerol 3-phosphate O-acyltransferase (n-C12:0), EC 2.3.1.51
   1-acyl-sn-glycerol 3-phosphate(2-) + Dodecanoyl-ACP (n-C12:0ACP) => acyl carrier protein + 1,2-didodecanoyl-sn-glycerol 3-phosphate  (cytosol)
   Genes: ERR2230091.contigs.RAST.CDS.2633

2. 2-methylbutanoyl-CoA[acyl-carrier-protein] transferase, EC 2.3.1.180
   2-methylbutanoyl-CoA(4-) + acyl carrier protein <=> 2-methylbutanoyl-ACP,2-methylbutyryl-ACP + CoA  (cytosol)
   Genes: ERR2230091.contigs.RAST.CDS.1395

3. 14-methyl-hexa-decanoyl-ACP[acyl-carrier-protein] transferase, EC 2.3.1.180
   14-methyl-hexa-decanoyl-ACP + CoA <=> acyl carrier protein + fa12coa,Anteiso-C17:0 CoA Anteisoheptadecanoyl-CoA  (cytosol)
   Genes: ERR2230091.contigs.RAST.CDS.1395

4. 12-methyl-tetra-decanoyl-ACP[acyl-carrier-protein] transferase, EC 2.3.1.180
   12-methyl-tetra-decanoyl-ACP + CoA <=> acyl carrier protein + fa4coa,Anteiso-C15:0 CoA Anteisopentadecanoyl-CoA  (cytosol)
   Genes: ERR2230091.contigs.RAST.CDS.1395

5. 2-methylpropionyl-CoA[acyl-carrier-protein] transferase, EC 2.3.1.180
   acyl carrier protein + isobutyryl-CoA(4-) <=> 2-methylpropionyl-ACP,isobutyryl-ACP + CoA  (cytosol)
   Genes: ERR2230091.contigs.RAST.CDS.1395

6. 14-methyl-pentadecanoyl-ACP[acyl-carrier-protein] transferase, EC 2.3.1.180
   14-methyl-pentadecanoyl-ACP + CoA <=> acyl carrier protein + fa6coa,Iso-C16:0 CoA Isohexadecanoyl-CoA  (cytosol)
   Genes: ERR2230091.contigs.RAST.CDS.1395

7. 15-methyl-hexa-decanoyl-ACP[acyl-carrier-protein] transferase, EC 2.3.1.180
   15-methyl-hexa-decanoyl-ACP + CoA <=> acyl carrier protein + fa11coa, Iso-C17:0 CoA Isoheptadecanoyl-CoA  (cytosol)
   Genes: ERR2230091.contigs.RAST.CDS.1395

8. 13-methyl-tetra-decanoyl-ACP[acyl-carrier-protein] transferase, EC 2.3.1.180
   13-methyl-tetra-decanoyl-ACP + CoA <=> acyl carrier protein + fa3coa,Iso-C15:0 CoA Isopentadecanoyl-CoA  (cytosol)
   Genes: ERR2230091.contigs.RAST.CDS.1395

9. 12-methyl-tridecanoyl-ACP[acyl-carrier-protein] transferase, EC 2.3.1.180
   12-methyl-tridecanoyl-ACP + CoA <=> acyl carrier protein + fa1coa,Iso-C14:0 CoA Isotetradecanoyl-CoA  (cytosol)
   Genes: ERR2230091.contigs.RAST.CDS.1395

10. 3-methylbutanoyl-CoA[acyl-carrier-protein] transferase, EC 2.3.1.180
   acyl carrier protein + Isovaleryl-CoA <=> 3-methylbutanoyl-ACP,isovaleryl-ACP + CoA  (cytosol)
   Genes: ERR2230091.contigs.RAST.CDS.1395

11. hexadecanoyl-ACP[acyl-carrier-protein] transferase, EC 2.3.1.180
   CoA + Palmitoyl-ACP (n-C16:0ACP) <=> acyl carrier protein + Palmitoyl-CoA (n-C16:0CoA)  (cytosol)
   Genes: ERR2230091.contigs.RAST.CDS.1395

12. stearyl-ACP[acyl-carrier-protein] transferase, EC 2.3.1.180
   CoA + Octadecanoyl-ACP (n-C18:0ACP) <=> acyl carrier protein + Stearoyl-CoA (n-C18:0CoA)  (cytosol)
   Genes: ERR2230091.contigs.RAST.CDS.1395

13. tetradecanoyl-ACP[acyl-carrier-protein] transferase, EC 2.3.1.180
   CoA + Myristoyl-ACP (n-C14:0ACP) <=> acyl carrier protein + Tetradecanoyl-CoA (n-C14:0CoA)  (cytosol)
   Genes: ERR2230091.contigs.RAST.CDS.1395

14. myristoyl-1-acylglycerol-3-phosphate O-acyltransferase, EC 2.3.1.51
   1-tetradecanoyl-sn-glycerol 3-phosphate + Tetradecanoyl-CoA (n-C14:0CoA) => CoA + 1,2-ditetradecanoyl-sn-glycerol 3-phosphate  (cytosol)
   Genes: ERR2230091.contigs.RAST.CDS.2633

15. CDP-diacylglycerol synthetase (n-C14:0), EC 2.7.7.41
   CTP + H+ + 1,2-ditetradecanoyl-sn-glycerol 3-phosphate => CDP-1,2-ditetradecanoylglycerol + Diphosphate  (cytosol)
   Genes: ERR2230091.contigs.RAST.CDS.3052

16. Phosphatidylserine syntase (n-C14:0), EC 2.7.8.8
   CDP-1,2-ditetradecanoylglycerol + L-serine => CMP + H+ + phosphatidylserine (ditetradecanoyl, n-C14:0)  (cytosol)
   Genes: ERR2230091.contigs.RAST.CDS.389

17. Phosphatidylserine decarboxylase (n-C14:0), EC 4.1.1.65
   H+ + phosphatidylserine (ditetradecanoyl, n-C14:0) => CO2 + phosphatidylethanolamine (ditetradecanoyl, n-C14:0)  (cytosol)
   Genes: ERR2230091.contigs.RAST.CDS.388

18. stearoyl-1-acylglycerol-3-phosphate O-acyltransferase, EC 2.3.1.51
   1-octadecanoyl-sn-glycerol 3-phosphate + Stearoyl-CoA (n-C18:0CoA) => CoA + 1,2-dioctadecanoyl-sn-glycerol 3-phosphate  (cytosol)
   Genes: ERR2230091.contigs.RAST.CDS.2633

19. CDP-diacylglycerol synthetase (n-C18:0), EC 2.7.7.41
   CTP + H+ + 1,2-dioctadecanoyl-sn-glycerol 3-phosphate => CDP-1,2-dioctadecanoylglycerol + Diphosphate  (cytosol)
   Genes: ERR2230091.contigs.RAST.CDS.3052

20. Phosphatidylglycerol synthase (n-C18:0), EC 2.7.8.5
   CDP-1,2-dioctadecanoylglycerol + Glycerol 3-phosphate => CMP + H+ + Phosphatidylglycerophosphate (dioctadecanoyl, n-C18:0)  (cytosol)

21. phosphatidylglycerol phosphate phosphatase (n-C18:0), EC 3.1.3.27
   H2O + Phosphatidylglycerophosphate (dioctadecanoyl, n-C18:0) => Phosphatidylglycerol (dioctadecanoyl, n-C18:0) + phosphate  (cytosol)

22. stearoyl-cardiolipin synthase, EC 2.7.8.-
   2 Phosphatidylglycerol (dioctadecanoyl, n-C18:0) <=> cardiolipin (tetraoctadecanoyl, n-C18:0) + Glycerol  (cytosol)
   Genes: ERR2230091.contigs.RAST.CDS.1276 or ERR2230091.contigs.RAST.CDS.4448

23. myristoyl-cardiolipin synthase, EC 2.7.8.-
   2 Phosphatidylglycerol (ditetradecanoyl, n-C14:0) <=> cardiolipin (tetratetradecanoyl, n-C14:0) + Glycerol  (cytosol)
   Genes: ERR2230091.contigs.RAST.CDS.4448 or ERR2230091.contigs.RAST.CDS.1276

24. palmitoyl-cardiolipin synthase, EC 2.7.8.-
   2 Phosphatidylglycerol (dihexadecanoyl, n-C16:0) <=> cardiolipin (tetrahexadecanoyl, n-C16:0) + Glycerol  (cytosol)
   Genes: ERR2230091.contigs.RAST.CDS.1276 or ERR2230091.contigs.RAST.CDS.4448

25. anteisopentadecanoyl-cardiolipin synthase, EC 2.7.8.-
   2 Phosphatidylglycerol (12-methyl-tetradecanoyl, anteiso-C15) <=> cardiolipin (12-methyl-tetradecanoyl, anteiso-C15) + Glycerol  (cytosol)
   Genes: ERR2230091.contigs.RAST.CDS.1276 or ERR2230091.contigs.RAST.CDS.4448

26. anteisoheptadecanoyl-cardiolipin synthase, EC 2.7.8.-
   2 Phosphatidylglycerol (14-methyl-hexadecanoyl, anteiso-C17) <=> cardiolipin (14-methyl-hexadecanoyl, anteiso-C17) + Glycerol  (cytosol)
   Genes: ERR2230091.contigs.RAST.CDS.4448 or ERR2230091.contigs.RAST.CDS.1276

27. isotetradecanoyl-cardiolipin synthase, EC 2.7.8.-
   2 Phosphatidylglycerol (12-methyltridecanoyl, iso-C14) <=> cardiolipin (12-methyl-tridecanoyl, iso-C14) + Glycerol  (cytosol)
   Genes: ERR2230091.contigs.RAST.CDS.1276 or ERR2230091.contigs.RAST.CDS.4448

28. isopentadecanoyl-cardiolipin synthase, EC 2.7.8.-
   2 Phosphatidylglycerol (13-methyltetradecanoyl, iso-C15) <=> cardiolipin (13-methyl-tetradecanoyl, iso-C15) + Glycerol  (cytosol)
   Genes: ERR2230091.contigs.RAST.CDS.1276 or ERR2230091.contigs.RAST.CDS.4448

29. isohexadecanoyl-cardiolipin synthase, EC 2.7.8.-
   2 Phosphatidylglycerol (14-methylpentadecanoyl, iso-C16) <=> cardiolipin (14-methyl-pentadecanoyl, iso-C16) + Glycerol  (cytosol)
   Genes: ERR2230091.contigs.RAST.CDS.4448 or ERR2230091.contigs.RAST.CDS.1276

30. isoheptadecanoyl-cardiolipin synthase, EC 2.7.8.-
   2 Phosphatidylglycerol (15-methyl-hexadecanoyl, iso-C17) <=> cardiolipin (15-methyl-hexadecanoyl, iso-C17) + Glycerol  (cytosol)
   Genes: ERR2230091.contigs.RAST.CDS.1276 or ERR2230091.contigs.RAST.CDS.4448

31. Phosphatidylserine syntase (n-C18:0), EC 2.7.8.8
   CDP-1,2-dioctadecanoylglycerol + L-serine => CMP + H+ + phosphatidylserine (dioctadecanoyl, n-C18:0)  (cytosol)
   Genes: ERR2230091.contigs.RAST.CDS.389

32. Phosphatidylserine decarboxylase (n-C18:0), EC 4.1.1.65
   H+ + phosphatidylserine (dioctadecanoyl, n-C18:0) => CO2 + phosphatidylethanolamine (dioctadecanoyl, n-C18:0)  (cytosol)
   Genes: ERR2230091.contigs.RAST.CDS.388

33. palmitoyl-1-acylglycerol-3-phosphate O-acyltransferase, EC 2.3.1.51
   1-hexadecanoyl-sn-glycerol 3-phosphate + Palmitoyl-CoA (n-C16:0CoA) => CoA + 1,2-dihexadecanoyl-sn-glycerol 3-phosphate  (cytosol)
   Genes: ERR2230091.contigs.RAST.CDS.2633

34. CDP-diacylglycerol synthetase (n-C16:0), EC 2.7.7.41
   CTP + H+ + 1,2-dihexadecanoyl-sn-glycerol 3-phosphate => CDP-1,2-dihexadecanoylglycerol + Diphosphate  (cytosol)
   Genes: ERR2230091.contigs.RAST.CDS.3052

35. Phosphatidylserine syntase (n-C16:0), EC 2.7.8.8
   CDP-1,2-dihexadecanoylglycerol + L-serine => CMP + H+ + phosphatidylserine (dihexadecanoyl, n-C16:0)  (cytosol)
   Genes: ERR2230091.contigs.RAST.CDS.389

36. Phosphatidylserine decarboxylase (n-C16:0), EC 4.1.1.65
   H+ + phosphatidylserine (dihexadecanoyl, n-C16:0) => CO2 + phosphatidylethanolamine (dihexadecanoyl, n-C16:0)  (cytosol)
   Genes: ERR2230091.contigs.RAST.CDS.388

37. isotetradecanoyl-1-acylglycerol-3-phosphate O-acyltransferase, EC 2.3.1.51
   1-isotetradecanoyl-sn-glycerol 3-phosphate (12-methyl-tridecanoyl, iso-C14) + fa1coa,Iso-C14:0 CoA Isotetradecanoyl-CoA => CoA + H+ + 1,2-diisotetradecanoyl-sn-glycerol 3-phosphate (12-methyl-tridecanoyl, iso-C14)  (cytosol)
   Genes: ERR2230091.contigs.RAST.CDS.2633

38. isotetradecanoyl-phosphatidate cytidylyltransferase, EC 2.7.7.41
   CTP + H+ + 1,2-diisotetradecanoyl-sn-glycerol 3-phosphate (12-methyl-tridecanoyl, iso-C14) => CDP-1,2-diisotetradecanoylglycerol (12-methyl-tridecanoyl, iso-C14) + Diphosphate  (cytosol)
   Genes: ERR2230091.contigs.RAST.CDS.3052

39. isotetradecanoyl-CDPdiacylglycerol-serine O-phosphatidyltransferase, EC 2.7.8.8
   CDP-1,2-diisotetradecanoylglycerol (12-methyl-tridecanoyl, iso-C14) + L-serine => CMP + H+ + Phosphatidylserine (12-methyl-tridecanoyl, iso-C14)  (cytosol)
   Genes: ERR2230091.contigs.RAST.CDS.389

40. isotetradecanoyl-phosphatidylserine decarboxylase, EC 4.1.1.65
   H+ + Phosphatidylserine (12-methyl-tridecanoyl, iso-C14) => CO2 + Phosphatidylethanolamine (12-methyl-tridecanoyl, iso-C14)  (cytosol)
   Genes: ERR2230091.contigs.RAST.CDS.388

41. isopentadecanoyl-1-acylglycerol-3-phosphate O-acyltransferase, EC 2.3.1.51
   1-isopentadecanoyl-sn-glycerol 3-phosphate (13-methyl-tetradecanoyl, iso-C15) + fa3coa,Iso-C15:0 CoA Isopentadecanoyl-CoA => CoA + H+ + 1,2-diisopentadecanoyl-sn-glycerol 3-phosphate (13-methyl-tetradecanoyl, iso-C15)  (cytosol)
   Genes: ERR2230091.contigs.RAST.CDS.2633

42. isopentadecanoyl-phosphatidate cytidylyltransferase, EC 2.7.7.41
   CTP + H+ + 1,2-diisopentadecanoyl-sn-glycerol 3-phosphate (13-methyl-tetradecanoyl, iso-C15) => CDP-1,2-diisopentadecanoylglycerol (13-methyl-tetradecanoyl, iso-C15) + Diphosphate  (cytosol)
   Genes: ERR2230091.contigs.RAST.CDS.3052

43. isopentadecanoyl-CDPdiacylglycerol-serine O-phosphatidyltransferase, EC 2.7.8.8
   CDP-1,2-diisopentadecanoylglycerol (13-methyl-tetradecanoyl, iso-C15) + L-serine => CMP + H+ + Phosphatidylserine (13-methyl-tetradecanoyl, iso-C15)  (cytosol)
   Genes: ERR2230091.contigs.RAST.CDS.389

44. isopentadecanoyl-phosphatidylserine decarboxylase, EC 4.1.1.65
   H+ + Phosphatidylserine (13-methyl-tetradecanoyl, iso-C15) => CO2 + Phosphatidylethanolamine (13-methyl-tetradecanoyl, iso-C15)  (cytosol)
   Genes: ERR2230091.contigs.RAST.CDS.388

45. isoheptadecanoyl-1-acylglycerol-3-phosphate O-acyltransferase, EC 2.3.1.51
   1-isoheptadecanoyl-sn-glycerol 3-phosphate (15-methyl-hexadecanoyl, iso-C17) + fa11coa, Iso-C17:0 CoA Isoheptadecanoyl-CoA => CoA + 1,2-diisoheptadecanoyl-sn-glycerol 3-phosphate (15-methyl-hexadecanoyl, iso-C17)  (cytosol)
   Genes: ERR2230091.contigs.RAST.CDS.2633

46. isoheptadecanoyl-phosphatidate cytidylyltransferase, EC 2.7.7.41
   CTP + H+ + 1,2-diisoheptadecanoyl-sn-glycerol 3-phosphate (15-methyl-hexadecanoyl, iso-C17) => CDP-1,2-diisoheptadecanoylglycerol (15-methyl-hexadecanoyl, iso-C17) + Diphosphate  (cytosol)
   Genes: ERR2230091.contigs.RAST.CDS.3052

47. isoheptadecanoyl-CDPdiacylglycerolsn-glycerol-3-phosphate 3-phosphatidyltransferase, EC 2.7.8.5
   CDP-1,2-diisoheptadecanoylglycerol (15-methyl-hexadecanoyl, iso-C17) + Glycerol 3-phosphate => CMP + H+ + Phosphatidylglycerophosphate (15-methyl-hexadecanoyl, iso-C17)  (cytosol)

48. isoheptadecanoyl-Phosphatidylglycerophosphate phosphohydrolase, EC 3.1.3.27
   H2O + Phosphatidylglycerophosphate (15-methyl-hexadecanoyl, iso-C17) => Phosphatidylglycerol (15-methyl-hexadecanoyl, iso-C17) + phosphate  (cytosol)

49. isoheptadecanoyl-CDPdiacylglycerol-serine O-phosphatidyltransferase, EC 2.7.8.8
   CDP-1,2-diisoheptadecanoylglycerol (15-methyl-hexadecanoyl, iso-C17) + L-serine => CMP + H+ + Phosphatidylserine (15-methyl-hexadecanoyl, iso-C17)  (cytosol)
   Genes: ERR2230091.contigs.RAST.CDS.389

50. isoheptadecanoyl-phosphatidylserine decarboxylase, EC 4.1.1.65
   H+ + Phosphatidylserine (15-methyl-hexadecanoyl, iso-C17) => CO2 + Phosphatidylethanolamine (15-methyl-hexadecanoyl, iso-C17)  (cytosol)
   Genes: ERR2230091.contigs.RAST.CDS.388

51. isoheptadecanoyl-glycerol-3-phosphate O-acyltransferase, EC 2.3.1.15
   Glycerol 3-phosphate + fa11coa, Iso-C17:0 CoA Isoheptadecanoyl-CoA => 1-isoheptadecanoyl-sn-glycerol 3-phosphate (15-methyl-hexadecanoyl, iso-C17) + CoA  (cytosol)

52. isohexadecanoyl-1-acylglycerol-3-phosphate O-acyltransferase, EC 2.3.1.51
   1-isohexadecanoyl-sn-glycerol 3-phosphate (14-methyl-pentadecanoyl, iso-C16) + fa6coa,Iso-C16:0 CoA Isohexadecanoyl-CoA => CoA + H+ + 1,2-diisohexadecanoyl-sn-glycerol 3-phosphate (14-methyl-pentadecanoyl, iso-C16)  (cytosol)
   Genes: ERR2230091.contigs.RAST.CDS.2633

53. isohexadecanoyl-phosphatidate cytidylyltransferase, EC 2.7.7.41
   CTP + H+ + 1,2-diisohexadecanoyl-sn-glycerol 3-phosphate (14-methyl-pentadecanoyl, iso-C16) => CDP-1,2-diisohexadecanoylglycerol (14-methyl-pentadecanoyl, iso-C16) + Diphosphate  (cytosol)
   Genes: ERR2230091.contigs.RAST.CDS.3052

54. isohexadecanoyl-CDPdiacylglycerol-serine O-phosphatidyltransferase, EC 2.7.8.8
   CDP-1,2-diisohexadecanoylglycerol (14-methyl-pentadecanoyl, iso-C16) + L-serine => CMP + H+ + Phosphatidylserine (14-methyl-pentadecanoyl, iso-C16)  (cytosol)
   Genes: ERR2230091.contigs.RAST.CDS.389

55. isohexadecanoyl-phosphatidylserine decarboxylase, EC 4.1.1.65
   H+ + Phosphatidylserine (14-methyl-pentadecanoyl, iso-C16) => CO2 + Phosphatidylethanolamine (14-methyl-pentadecanoyl, iso-C16)  (cytosol)
   Genes: ERR2230091.contigs.RAST.CDS.388

56. anteisopentadecanoyl-1-acylglycerol-3-phosphate O-acyltransferase, EC 2.3.1.51
   1-anteisopentadecanoyl-sn-glycerol 3-phosphate (12-methyl-tetradecanoyl, anteiso-C15) + fa4coa,Anteiso-C15:0 CoA Anteisopentadecanoyl-CoA => CoA + H+ + 1,2-dianteisopentadecanoyl-sn-glycerol 3-phosphate (12-methyl-tetradecanoyl, anteiso-C15)  (cytosol)
   Genes: ERR2230091.contigs.RAST.CDS.2633

57. anteisopentadecanoyl-phosphatidate cytidylyltransferase, EC 2.7.7.41
   CTP + H+ + 1,2-dianteisopentadecanoyl-sn-glycerol 3-phosphate (12-methyl-tetradecanoyl, anteiso-C15) => CDP-1,2-dianteisopentadecanoylglycerol (12-methyl-tetradecanoyl, anteiso-C15) + Diphosphate  (cytosol)
   Genes: ERR2230091.contigs.RAST.CDS.3052

58. anteisopentadecanoyl-CDPdiacylglycerol-serine O-phosphatidyltransferase, EC 2.7.8.8
   CDP-1,2-dianteisopentadecanoylglycerol (12-methyl-tetradecanoyl, anteiso-C15) + L-serine => CMP + H+ + Phosphatidylserine (12-methyl-tetradecanoyl, anteiso-C15)  (cytosol)
   Genes: ERR2230091.contigs.RAST.CDS.389

59. anteisopentadecanoyl-phosphatidylserine decarboxylase, EC 4.1.1.65
   H+ + Phosphatidylserine (12-methyl-tetradecanoyl, anteiso-C15) => CO2 + Phosphatidylethanolamine (12-methyl-tetradecanoyl, anteiso-C15)  (cytosol)
   Genes: ERR2230091.contigs.RAST.CDS.388

60. anteisoheptadecanoyl-1-acylglycerol-3-phosphate O-acyltransferase, EC 2.3.1.51
   1-anteisoheptadecanoyl-sn-glycerol 3-phosphate (14-methyl-hexadecanoyl, anteiso-C17) + fa12coa,Anteiso-C17:0 CoA Anteisoheptadecanoyl-CoA => CoA + 1,2-dianteisoheptadecanoyl-sn-glycerol 3-phosphate (14-methyl-hexadecanoyl, anteiso-C17)  (cytosol)
   Genes: ERR2230091.contigs.RAST.CDS.2633

61. anteisoheptadecanoyl-phosphatidate cytidylyltransferase, EC 2.7.7.41
   CTP + H+ + 1,2-dianteisoheptadecanoyl-sn-glycerol 3-phosphate (14-methyl-hexadecanoyl, anteiso-C17) => CDP-1,2-dianteisoheptadecanoylglycerol (14-methyl-hexadecanoyl, anteiso-C17) + Diphosphate  (cytosol)
   Genes: ERR2230091.contigs.RAST.CDS.3052

62. anteisoheptadecanoyl-CDPdiacylglycerolsn-glycerol-3-phosphate 3-phosphatidyltransferase, EC 2.7.8.5
   CDP-1,2-dianteisoheptadecanoylglycerol (14-methyl-hexadecanoyl, anteiso-C17) + Glycerol 3-phosphate => CMP + H+ + Phosphatidylglycerophosphate (14-methyl-hexadecanoyl, anteiso-C17)  (cytosol)

63. anteisoheptadecanoyl-Phosphatidylglycerophosphate phosphohydrolase, EC 3.1.3.27
   H2O + Phosphatidylglycerophosphate (14-methyl-hexadecanoyl, anteiso-C17) => Phosphatidylglycerol (14-methyl-hexadecanoyl, anteiso-C17) + phosphate  (cytosol)

64. anteisoheptadecanoyl-CDPdiacylglycerol-serine O-phosphatidyltransferase, EC 2.7.8.8
   CDP-1,2-dianteisoheptadecanoylglycerol (14-methyl-hexadecanoyl, anteiso-C17) + L-serine => CMP + H+ + Phosphatidylserine (14-methyl-hexadecanoyl, anteiso-C17)  (cytosol)
   Genes: ERR2230091.contigs.RAST.CDS.389

65. anteisoheptadecanoyl-phosphatidylserine decarboxylase, EC 4.1.1.65
   H+ + Phosphatidylserine (14-methyl-hexadecanoyl, anteiso-C17) => CO2 + Phosphatidylethanolamine (14-methyl-hexadecanoyl, anteiso-C17)  (cytosol)
   Genes: ERR2230091.contigs.RAST.CDS.388

66. anteisoheptadecanoyl-glycerol-3-phosphate O-acyltransferase, EC 2.3.1.15
   fa12coa,Anteiso-C17:0 CoA Anteisoheptadecanoyl-CoA + Glycerol 3-phosphate => 1-anteisoheptadecanoyl-sn-glycerol 3-phosphate (14-methyl-hexadecanoyl, anteiso-C17) + CoA  (cytosol)

67. CDP-diacylglycerol synthetase (n-C12:0), EC 2.7.7.41
   CTP + H+ + 1,2-didodecanoyl-sn-glycerol 3-phosphate => CDP-1,2-didodecanoylglycerol + Diphosphate  (cytosol)
   Genes: ERR2230091.contigs.RAST.CDS.3052

68. Phosphatidylserine syntase (n-C12:0), EC 2.7.8.8
   CDP-1,2-didodecanoylglycerol + L-serine => CMP + H+ + phosphatidylserine (didodecanoyl, n-C12:0)  (cytosol)
   Genes: ERR2230091.contigs.RAST.CDS.389

69. Phosphatidylserine decarboxylase (n-C12:0), EC 4.1.1.65
   H+ + phosphatidylserine (didodecanoyl, n-C12:0) => CO2 + phosphatidylethanolamine (didodecanoyl, n-C12:0)  (cytosol)
   Genes: ERR2230091.contigs.RAST.CDS.388

70. 1-tetradecanoyl-sn-glycerol 3-phosphate O-acyltransferase (n-C14:0), EC 2.3.1.51
   1-tetradecanoyl-sn-glycerol 3-phosphate + Myristoyl-ACP (n-C14:0ACP) => acyl carrier protein + 1,2-ditetradecanoyl-sn-glycerol 3-phosphate  (cytosol)
   Genes: ERR2230091.contigs.RAST.CDS.2633

71. 1-tetradec-7-enoyl-sn-glycerol 3-phosphate O-acyltransferase (n-C14:1), EC 2.3.1.51
   1-tetradec-7-enoyl-sn-glycerol 3-phosphate + cis-tetradec-7-enoyl-[acyl-carrier protein] (n-C14:1) => acyl carrier protein + 1,2-ditetradec-7-enoyl-sn-glycerol 3-phosphate  (cytosol)
   Genes: ERR2230091.contigs.RAST.CDS.2633

72. CDP-diacylglycerol synthetase (n-C14:1), EC 2.7.7.41
   CTP + H+ + 1,2-ditetradec-7-enoyl-sn-glycerol 3-phosphate => CDP-1,2-ditetradec-7-enoylglycerol + Diphosphate  (cytosol)
   Genes: ERR2230091.contigs.RAST.CDS.3052

73. Phosphatidylserine syntase (n-C14:1), EC 2.7.8.8
   CDP-1,2-ditetradec-7-enoylglycerol + L-serine => CMP + H+ + phosphatidylserine (ditetradec-7-enoyl, n-C14:1)  (cytosol)
   Genes: ERR2230091.contigs.RAST.CDS.389

74. Phosphatidylserine decarboxylase (n-C14:1), EC 4.1.1.65
   H+ + phosphatidylserine (ditetradec-7-enoyl, n-C14:1) => CO2 + phosphatidylethanolamine (ditetradec-7-enoyl, n-C14:1)  (cytosol)
   Genes: ERR2230091.contigs.RAST.CDS.388

75. 1-hexadecanoyl-sn-glycerol 3-phosphate O-acyltransferase (n-C16:0), EC 2.3.1.51
   1-hexadecanoyl-sn-glycerol 3-phosphate + Palmitoyl-ACP (n-C16:0ACP) => acyl carrier protein + 1,2-dihexadecanoyl-sn-glycerol 3-phosphate  (cytosol)
   Genes: ERR2230091.contigs.RAST.CDS.2633

76. 1-hexadec-7-enoyl-sn-glycerol 3-phosphate O-acyltransferase (n-C16:1), EC 2.3.1.51
   1-hexadec-9-enoyl-sn-glycerol 3-phosphate + cis-hexadec-9-enoyl-[acyl-carrier protein] (n-C16:1) => acyl carrier protein + 1,2-dihexadec-9-enoyl-sn-glycerol 3-phosphate  (cytosol)
   Genes: ERR2230091.contigs.RAST.CDS.2633

77. CDP-diacylglycerol synthetase (n-C16:1), EC 2.7.7.41
   CTP + H+ + 1,2-dihexadec-9-enoyl-sn-glycerol 3-phosphate => CDP-1,2-dihexadec-9-enoylglycerol + Diphosphate  (cytosol)
   Genes: ERR2230091.contigs.RAST.CDS.3052

78. Phosphatidylserine syntase (n-C16:1), EC 2.7.8.8
   CDP-1,2-dihexadec-9-enoylglycerol + L-serine => CMP + H+ + phosphatidylserine (dihexadec-9-enoyl, n-C16:1)  (cytosol)
   Genes: ERR2230091.contigs.RAST.CDS.389

79. Phosphatidylserine decarboxylase (n-C16:1), EC 4.1.1.65
   H+ + phosphatidylserine (dihexadec-9-enoyl, n-C16:1) => CO2 + phosphatidylethanolamine (dihexadec-9enoyl, n-C16:1)  (cytosol)
   Genes: ERR2230091.contigs.RAST.CDS.388

80. 1-octadec-7-enoyl-sn-glycerol 3-phosphate O-acyltransferase (n-C18:1), EC 2.3.1.51
   1-octadec-11-enoyl-sn-glycerol 3-phosphate + cis-octadec-11-enoyl-[acyl-carrier protein] (n-C18:1) => acyl carrier protein + 1,2-dioctadec-11-enoyl-sn-glycerol 3-phosphate  (cytosol)
   Genes: ERR2230091.contigs.RAST.CDS.2633

81. CDP-diacylglycerol synthetase (n-C18:1), EC 2.7.7.41
   CTP + H+ + 1,2-dioctadec-11-enoyl-sn-glycerol 3-phosphate => CDP-1,2-dioctadec-11-enoylglycerol + Diphosphate  (cytosol)
   Genes: ERR2230091.contigs.RAST.CDS.3052

82. Phosphatidylserine syntase (n-C18:1), EC 2.7.8.8
   CDP-1,2-dioctadec-11-enoylglycerol + L-serine => CMP + H+ + phosphatidylserine (dioctadec-11-enoyl, n-C18:1)  (cytosol)
   Genes: ERR2230091.contigs.RAST.CDS.389

83. Phosphatidylserine decarboxylase (n-C18:1), EC 4.1.1.65
   H+ + phosphatidylserine (dioctadec-11-enoyl, n-C18:1) => CO2 + phosphatidylethanolamine (dioctadec-11-enoyl, n-C18:1)  (cytosol)
   Genes: ERR2230091.contigs.RAST.CDS.388

84. diacylglycerol kinase (n-C12:0), EC 2.7.1.107
   1,2-Diacyl-sn-glycerol (didodecanoyl, n-C12:0) + ATP => ADP + H+ + 1,2-didodecanoyl-sn-glycerol 3-phosphate  (cytosol)
   Genes: ERR2230091.contigs.RAST.CDS.4953

85. diacylglycerol kinase (n-C14:0), EC 2.7.1.107
   1,2-Diacyl-sn-glycerol (ditetradecanoyl, n-C14:0) + ATP => ADP + H+ + 1,2-ditetradecanoyl-sn-glycerol 3-phosphate  (cytosol)
   Genes: ERR2230091.contigs.RAST.CDS.4953

86. diacylglycerol kinase (n-C14:1), EC 2.7.1.107
   1,2-Diacyl-sn-glycerol (ditetradec-7-enoyl, n-C14:1) + ATP => ADP + H+ + 1,2-ditetradec-7-enoyl-sn-glycerol 3-phosphate  (cytosol)
   Genes: ERR2230091.contigs.RAST.CDS.4953

87. diacylglycerol kinase (n-C16:0), EC 2.7.1.107
   1,2-Diacyl-sn-glycerol (dihexadecanoyl, n-C16:0) + ATP => ADP + H+ + 1,2-dihexadecanoyl-sn-glycerol 3-phosphate  (cytosol)
   Genes: ERR2230091.contigs.RAST.CDS.4953

88. diacylglycerol kinase (n-C16:1), EC 2.7.1.107
   1,2-Diacyl-sn-glycerol (dihexadec-9-enoyl, n-C16:1) + ATP => ADP + H+ + 1,2-dihexadec-9-enoyl-sn-glycerol 3-phosphate  (cytosol)
   Genes: ERR2230091.contigs.RAST.CDS.4953

89. diacylglycerol kinase (n-C18:0), EC 2.7.1.107
   1,2-Diacyl-sn-glycerol (dioctadecanoyl, n-C18:0) + ATP => ADP + H+ + 1,2-dioctadecanoyl-sn-glycerol 3-phosphate  (cytosol)
   Genes: ERR2230091.contigs.RAST.CDS.4953

90. diacylglycerol kinase (n-C18:1), EC 2.7.1.107
   1,2-Diacyl-sn-glycerol (dioctadec-11-enoyl, n-C18:1) + ATP => ADP + H+ + 1,2-dioctadec-11-enoyl-sn-glycerol 3-phosphate  (cytosol)
   Genes: ERR2230091.contigs.RAST.CDS.4953

91. Glycerophosphodiester Phosphodiesterase (Glycerophosphocholine), EC 3.1.4.2, 3.1.4.46
   sn-Glycero-3-phosphocholine + H2O => Choline + Glycerol 3-phosphate + H+  (cytosol)
   Genes: ERR2230091.contigs.RAST.CDS.2319 or ERR2230091.contigs.RAST.CDS.2822

92. glycerol-3-phosphate acyltransferase (C18:0), EC 2.3.1.15
   Glycerol 3-phosphate + Octadecanoyl-ACP (n-C18:0ACP) => 1-octadecanoyl-sn-glycerol 3-phosphate + acyl carrier protein  (cytosol)

93. 1-octadecanoyl-sn-glycerol 3-phosphate O-acyltransferase (n-C18:0), EC 2.3.1.51
   1-octadecanoyl-sn-glycerol 3-phosphate + Octadecanoyl-ACP (n-C18:0ACP) => acyl carrier protein + 1,2-dioctadecanoyl-sn-glycerol 3-phosphate  (cytosol)
   Genes: ERR2230091.contigs.RAST.CDS.2633

94. Glycerol-3-Phosphate Dehydrogenase (NAD), EC 1.1.1.94
   Glycerol 3-phosphate + NAD+ <=> Dihydroxyacetone phosphate + H+ + NADH  (cytosol)
   Genes: ERR2230091.contigs.RAST.CDS.3885

95. Alkaline Phosphatase, EC 3.1.3.1
   Dihydroxyacetone phosphate + H2O => glycerone + phosphate  (cytosol)
   Genes: ERR2230091.contigs.RAST.CDS.2718 or ERR2230091.contigs.RAST.CDS.341

96. glycerol-3-phosphate dehydrogenase (NADP), EC 1.1.1.94
   Glycerol 3-phosphate + NADP+ => Dihydroxyacetone phosphate + H+ + NADPH  (cytosol)
   Genes: ERR2230091.contigs.RAST.CDS.3885

97. Glycerophosphodiester phosphodiesterase (Glycerophosphoethanolamine), EC 3.1.4.46
   sn-Glycero-3-phosphoethanolamine + H2O => Ethanolamine + Glycerol 3-phosphate + H+  (cytosol)
   Genes: ERR2230091.contigs.RAST.CDS.2319 or ERR2230091.contigs.RAST.CDS.2822

98. Glycerophosphodiester phosphodiesterase (Glycerophosphoglycerol), EC 3.1.4.46
   Glycerophosphoglycerol + H2O => Glycerol 3-phosphate + Glycerol + H+  (cytosol)
   Genes: ERR2230091.contigs.RAST.CDS.2822 or ERR2230091.contigs.RAST.CDS.2319

99. anteisoheptadecanoyl-Diacylglycerol kinase, EC 2.7.1.107
   1,2-Dianteisoheptadecanoyl-sn-glycerol + ATP => ADP + H+ + 1,2-dianteisoheptadecanoyl-sn-glycerol 3-phosphate (14-methyl-hexadecanoyl, anteiso-C17)  (cytosol)
   Genes: ERR2230091.contigs.RAST.CDS.4953

100. anteisopentadecanoyl-Diacylglycerol kinase, EC 2.7.1.107
   1,2-Dianteisopentadecanoyl-sn-glycerol + ATP => ADP + H+ + 1,2-dianteisopentadecanoyl-sn-glycerol 3-phosphate (12-methyl-tetradecanoyl, anteiso-C15)  (cytosol)
   Genes: ERR2230091.contigs.RAST.CDS.4953

101. isoheptadecanoyl-Diacylglycerol kinase, EC 2.7.1.107
   1,2-Diisoheptadecanoyl-sn-glycerol + ATP => ADP + H+ + 1,2-diisoheptadecanoyl-sn-glycerol 3-phosphate (15-methyl-hexadecanoyl, iso-C17)  (cytosol)
   Genes: ERR2230091.contigs.RAST.CDS.4953

102. isohexadecanoyl-Diacylglycerol kinase, EC 2.7.1.107
   1,2-Diisohexadecanoyl-sn-glycerol + ATP => ADP + H+ + 1,2-diisohexadecanoyl-sn-glycerol 3-phosphate (14-methyl-pentadecanoyl, iso-C16)  (cytosol)
   Genes: ERR2230091.contigs.RAST.CDS.4953

103. isopentadecanoyl-Diacylglycerol kinase, EC 2.7.1.107
   1,2-Diisopentadecanoyl-sn-glycerol + ATP => ADP + H+ + 1,2-diisopentadecanoyl-sn-glycerol 3-phosphate (13-methyl-tetradecanoyl, iso-C15)  (cytosol)
   Genes: ERR2230091.contigs.RAST.CDS.4953

104. isotetradecanoyl-Diacylglycerol kinase, EC 2.7.1.107
   1,2-Diisotetradecanoyl-sn-glycerol + ATP => ADP + H+ + 1,2-diisotetradecanoyl-sn-glycerol 3-phosphate (12-methyl-tridecanoyl, iso-C14)  (cytosol)
   Genes: ERR2230091.contigs.RAST.CDS.4953

Genes: ERR2230091.contigs.RAST.CDS.1395, ERR2230091.contigs.RAST.CDS.2633, ERR2230091.contigs.RAST.CDS.2718, ERR2230091.contigs.RAST.CDS.341, ERR2230091.contigs.RAST.CDS.4448, ERR2230091.contigs.RAST.CDS.1276, ERR2230091.contigs.RAST.CDS.4953, ERR2230091.contigs.RAST.CDS.3052, ERR2230091.contigs.RAST.CDS.3885, ERR2230091.contigs.RAST.CDS.2319, ERR2230091.contigs.RAST.CDS.2822, ERR2230091.contigs.RAST.CDS.388, ERR2230091.contigs.RAST.CDS.389